One subsystem of AGORA2 Enterococcus faecium H17575, a genome-scale metabolic model of Enterococcus faecium H17575, version 2.01: 4 reactions and 2 genes.

1. Glycochenodeoxycholate hydrolysis by bile salt hydrolase (EC 3.5.1.24)
   glycochenodeoxycholate + H2O => chenodeoxycholate + Glycine + H+  (extracellular space)
   Genes: 1157446.3.1930.peg or 1157446.3.973.peg

2. Glycocholate hydrolysis by bile salt hydrolase (EC 3.5.1.24)
   glycocholate + H2O => Cholate + Glycine + H+  (extracellular space)
   Genes: 1157446.3.1930.peg or 1157446.3.973.peg

3. Taurochenodeoxycholate hydrolysis by bile salt hydrolase (EC 3.5.1.24, EC 3.5.1.74)
   H2O + taurochenodeoxycholate => chenodeoxycholate + H+ + Taurine  (extracellular space)
   Genes: 1157446.3.1930.peg or 1157446.3.973.peg

4. Taurocholate hydrolysis by bile salt hydrolase (EC 3.5.1.24)
   H2O + taurocholate => Cholate + H+ + Taurine  (extracellular space)
   Genes: 1157446.3.1930.peg or 1157446.3.973.peg

Subsystem: Bile acid metabolism